One subsystem of Mus musculus (SchroederLabWSU/ecMMU1868-TPS), a genome-scale metabolic model of Mus musculus: 2837 reactions and 84 genes (part 13 of 19).

reaction | equation | compartment | EC | gene rule | PMID
Transport of 3-hydroxy-tetradecanoyl carnitine into extra cellular space | 3-Hydroxy-Tetradecanoyl Carnitine [cytoplasm] → 3-Hydroxy-Tetradecanoyl Carnitine [extracellular] | several | - | - | -
Excretion of 3-Hydroxy Trans5,8Tetradecadienoyl Carnitine | 3-Hydroxy Trans5,8Tetradecadienoyl Carnitine [cytoplasm] → 3-Hydroxy Trans5,8Tetradecadienoyl Carnitine [extracellular] | several | - | - | -
Transport of Tetradecadienoyl Carnitine into Extra Cellular Space | Tetradecadienoyl Carnitine [cytoplasm] → Tetradecadienoyl Carnitine [extracellular] | several | - | - | -
Excretion of 3-Hydroxy Tetradecenoyl-7-Carnitine | 3-Hydroxy Tetradecenoyl-7-Carnitine [cytoplasm] → 3-Hydroxy Tetradecenoyl-7-Carnitine [extracellular] | several | - | - | -
Transport of Tetradecenoyl Carnitine into Extra Cellular Space | Tetradecenoyl Carnitine [cytoplasm] → Tetradecenoyl Carnitine [extracellular] | several | - | - | -
Formation of Hexanoic Acid | H2O + Hexanoyl Coenzyme A (N-C6:0Coenzyme A) + 0.915963 prot_standard → Caproic Acid + CoA + H+ | cytoplasm | - | - | -
Formation of 5-Hydroxy-Hexanoate | Caproic Acid + H+ + NADPH + Oxygen + 0.915963 prot_standard → 5-Hydroxyhexanoic Acid + H2O + NADP+ | cytoplasm | - | - | -
Fatty-acid-CoA thioesterase (hexanoate) | H2O + Hexanoyl Coenzyme A (N-C6:0Coenzyme A) + 0.915963 prot_standard → CoA + H+ + Hexanoate (N-C6:0) | cytoplasm | - | - | -
Fatty-acid-CoA thioesterase (hexanoate) (reversible) | CoA + H+ + Hexanoate (N-C6:0) + 0.915963 prot_standard → H2O + Hexanoyl Coenzyme A (N-C6:0Coenzyme A) | cytoplasm | - | - | -
Acyl-Coenzyme A Hydrolase, Mitochondrial | H2O [mitochondrion] + Hexanoyl Coenzyme A (N-C6:0Coenzyme A) [mitochondrion] + 0.915963 prot_standard [cytoplasm] → CoA [mitochondrion] + H+ [mitochondrion] + Hexanoate (N-C6:0) [mitochondrion] | several | - | - | -
Acyl-CoA Oxidase | Hexanoyl Coenzyme A (N-C6:0Coenzyme A) [mitochondrion] + 0.285268 prot_A0A0J9YVH1 [cytoplasm] + Ubiquinone-10 [mitochondrion] → Trans-Hex-2-Enoyl Coenzyme A [mitochondrion] + Ubiquinol-10 [mitochondrion] | several | - | Acox3 | -
Acyl-CoA Oxidase | Hexanoyl Coenzyme A (N-C6:0Coenzyme A) [mitochondrion] + 5.60607 prot_A2A848 [cytoplasm] + Ubiquinone-10 [mitochondrion] → Trans-Hex-2-Enoyl Coenzyme A [mitochondrion] + Ubiquinol-10 [mitochondrion] | several | - | Acox1 | -
Hexanoyl Coenzyme A:Acetyl Coenzyme A C-Acyltransferase | 3-Oxo-Octanoyl Coenzyme A [mitochondrion] + CoA [mitochondrion] + 0.00138272 prot_A0A0G2JER1 [cytoplasm] + 0.0135787 prot_Q8VCH0 [cytoplasm] → Acetyl Coenzyme A [mitochondrion] + Hexanoyl Coenzyme A (N-C6:0Coenzyme A) [mitochondrion] | several | - | Hadhb and Acaa1b | -
Trans-2-enoyl-CoA reductase (NADPH) (C10:0) (reversible) | Decanoyl Coenzyme A (N-C10:0 Coenzyme A) [mitochondrion] + NADP+ [mitochondrion] + 0.821066 prot_D6RHN4 [cytoplasm] → Trans-Dec-2-Enoyl Coenzyme A [mitochondrion] + H+ [mitochondrion] + NADPH [mitochondrion] | several | 1.3.1.8 | Pecr | -
Trans-2-enoyl-CoA reductase (NADPH) (C10:0) (reversible) | Decanoyl Coenzyme A (N-C10:0 Coenzyme A) [mitochondrion] + NADP+ [mitochondrion] + 0.77893 prot_A2A845 [cytoplasm] → Trans-Dec-2-Enoyl Coenzyme A [mitochondrion] + H+ [mitochondrion] + NADPH [mitochondrion] | several | 1.3.1.8 | Mecr | -
Beta oxidation of long chain fatty acid | CoA [mitochondrion] + Decanoyl Coenzyme A (N-C10:0 Coenzyme A) [mitochondrion] + FAD [mitochondrion] + H2O [mitochondrion] + NAD+ [mitochondrion] + 0.00205032 prot_Q3UKH3 [cytoplasm] + 0.00168931 prot_Q61425 [cytoplasm] + 0.00154275 prot_Q8BH95 [cytoplasm] + 0.000954601 prot_Q8BJT5 [cytoplasm] → Acetyl Coenzyme A [mitochondrion] + FADH2 [mitochondrion] + H+ [mitochondrion] + NADH [mitochondrion] + Octanoyl Coenzyme A (N-C8:0 Coenzyme A) [mitochondrion] | several | - | Acadm and Echs1 and Hadh and Acaa2 | -
Fatty Acid Beta Oxidation (C10->Ohc10), Mitochondrial | Decanoyl Coenzyme A (N-C10:0 Coenzyme A) [mitochondrion] + FAD [mitochondrion] + H2O [mitochondrion] + 0.00154275 prot_Q8BH95 [cytoplasm] + 0.000954601 prot_Q8BJT5 [cytoplasm] → (S)-3-Hydroxydecanoyl Coenzyme A [mitochondrion] + FADH2 [mitochondrion] | several | - | Acadm and Echs1 | -
Acyl-CoA Oxidase | Decanoyl Coenzyme A (N-C10:0 Coenzyme A) [mitochondrion] + 0.285268 prot_A0A0J9YVH1 [cytoplasm] + Ubiquinone-10 [mitochondrion] → Trans-Dec-2-Enoyl Coenzyme A [mitochondrion] + Ubiquinol-10 [mitochondrion] | several | - | Acox3 | -
Acyl-CoA Oxidase | Decanoyl Coenzyme A (N-C10:0 Coenzyme A) [mitochondrion] + 5.60607 prot_A2A848 [cytoplasm] + Ubiquinone-10 [mitochondrion] → Trans-Dec-2-Enoyl Coenzyme A [mitochondrion] + Ubiquinol-10 [mitochondrion] | several | - | Acox1 | -
Transport of 3-hydroxydodecanoyl carnitine into extra cellular space | 3-Hydroxydodecanoylcarnitine [cytoplasm] → 3-Hydroxydodecanoylcarnitine [extracellular] | several | - | - | -
Transport of Dodecenoyl Carnitine into Extra Cellular Space | Dodecenoyl Carnitine [cytoplasm] → Dodecenoyl Carnitine [extracellular] | several | - | - | -
Transport of Lauroyl Carnitine into Extra Cellular Space | Lauroyl Carnitine [cytoplasm] → Lauroyl Carnitine [extracellular] | several | - | - | -
Transport of butyryl carnitine into the extra cellular space | Butyryl Carnitine [cytoplasm] → Butyryl Carnitine [extracellular] | several | - | - | -
Beta oxidation of long chain fatty acid | Cervonyl Coenzyme A [mitochondrion] + CoA [mitochondrion] + H2O [mitochondrion] + NAD+ [mitochondrion] + 6.20737 prot_Q8BJT5 [cytoplasm] → Acetyl Coenzyme A [mitochondrion] + H+ [mitochondrion] + NADH [mitochondrion] + Eicosa-5,8,11,14,17-All-Cis-Pentaenoyl Coenzyme A [mitochondrion] | several | - | Acadm | -
Fatty Acid Beta Oxidation (C22:6->C22:7), Mitochondrial | Cervonyl Coenzyme A [mitochondrion] + FAD [mitochondrion] + 1.85491 prot_B1AR28 [cytoplasm] → 2,4,7,10,13,16,19-Docosaheptenoyl Coenzyme A [mitochondrion] + FADH2 [mitochondrion] | several | - | Acadvl | -
Fatty Acid Beta Oxidation (C22:7->C22:6), Mitochondrial | 2,4,7,10,13,16,19-Docosaheptenoyl Coenzyme A [mitochondrion] + H+ [mitochondrion] + NADPH [mitochondrion] + 3.09874 prot_Q4FJK0 [cytoplasm] → 3,7,10,13,16,19-Docosahexenoyl Coenzyme A [mitochondrion] + NADP+ [mitochondrion] | several | - | Decr1 | -
Isomerization (C22:6), Mitochondrial | 3,7,10,13,16,19-Docosahexenoyl Coenzyme A [mitochondrion] + 0.014322 prot_A0A3Q4EC00 [cytoplasm] → 2,7,10,13,16,19-Docosahexenoyl Coenzyme A [mitochondrion] | several | - | Eci1 | -
Fatty Acid Beta Oxidation (C22:6->C20:5), Mitochondrial | 2,7,10,13,16,19-Docosahexenoyl Coenzyme A [mitochondrion] + CoA [mitochondrion] + H2O [mitochondrion] + NAD+ [mitochondrion] + 0.000219595 prot_A0A0G2JER1 [cytoplasm] + 0.00336015 prot_B1AR28 [cytoplasm] + 0.00405221 prot_Q8BMS1 [cytoplasm] → 5,8,11,14,17-Eicosapentenoyl Coenzyme A [mitochondrion] + Acetyl Coenzyme A [mitochondrion] + H+ [mitochondrion] + NADH [mitochondrion] | several | - | Acadvl and Hadha and Hadhb | -
Hydrolysis of 5, 8, 11, 14, 17-Eicosapentenoylcoa to 5, 8, 11, 14, 17-Eicosapentenoic Acid | 5,8,11,14,17-Eicosapentenoyl Coenzyme A [mitochondrion] + H2O [mitochondrion] + 0.154952 prot_Q6P2K2 [cytoplasm] → 5,8,11,14,17-Eicosapentenoic Acid [mitochondrion] + CoA [mitochondrion] + H+ [mitochondrion] | several | - | Acot2 | -
Hydrolysis of 5, 8, 11, 14, 17-Eicosapentenoylcoa to 5, 8, 11, 14, 17-Eicosapentenoic Acid | 5,8,11,14,17-Eicosapentenoyl Coenzyme A [mitochondrion] + H2O [mitochondrion] + 0.0101073 prot_G8DXH6 [cytoplasm] → 5,8,11,14,17-Eicosapentenoic Acid [mitochondrion] + CoA [mitochondrion] + H+ [mitochondrion] | several | - | Acot7 | -
Hydrolysis of 5, 8, 11, 14, 17-Eicosapentenoylcoa to 5, 8, 11, 14, 17-Eicosapentenoic Acid | 5,8,11,14,17-Eicosapentenoyl Coenzyme A [mitochondrion] + H2O [mitochondrion] + 0.0369985 prot_G3UXJ8 [cytoplasm] → 5,8,11,14,17-Eicosapentenoic Acid [mitochondrion] + CoA [mitochondrion] + H+ [mitochondrion] | several | - | Acot8 | -
Hydrolysis of 5, 8, 11, 14, 17-Eicosapentenoylcoa to 5, 8, 11, 14, 17-Eicosapentenoic Acid | 5,8,11,14,17-Eicosapentenoyl Coenzyme A [mitochondrion] + H2O [mitochondrion] + 0.047393 prot_Q4VA32 [cytoplasm] → 5,8,11,14,17-Eicosapentenoic Acid [mitochondrion] + CoA [mitochondrion] + H+ [mitochondrion] | several | - | Acot13 | -
Fatty Acid Beta Oxidation (C20:5->C18:5), Mitochondrial | 5,8,11,14,17-Eicosapentenoyl Coenzyme A [mitochondrion] + CoA [mitochondrion] + FAD [mitochondrion] + H2O [mitochondrion] + NAD+ [mitochondrion] + 0.000219595 prot_A0A0G2JER1 [cytoplasm] + 0.00336015 prot_B1AR28 [cytoplasm] + 0.00405221 prot_Q8BMS1 [cytoplasm] → 3,6,9,12,15-Octadecapentenoyl Coenzyme A [mitochondrion] + Acetyl Coenzyme A [mitochondrion] + FADH2 [mitochondrion] + H+ [mitochondrion] + NADH [mitochondrion] | several | - | Acadvl and Hadha and Hadhb | -
Isomerization (C18:5), Mitochondrial | 3,6,9,12,15-Octadecapentenoyl Coenzyme A [mitochondrion] + 0.014322 prot_A0A3Q4EC00 [cytoplasm] → 2,6,9,12,15-Octadecapentenoyl Coenzyme A [mitochondrion] | several | - | Eci1 | -
Fatty Acid Beta Oxidation (C18:5->C16:4), Mitochondrial | 2,6,9,12,15-Octadecapentenoyl Coenzyme A [mitochondrion] + CoA [mitochondrion] + H2O [mitochondrion] + NAD+ [mitochondrion] + 0.000219595 prot_A0A0G2JER1 [cytoplasm] + 0.00336015 prot_B1AR28 [cytoplasm] + 0.00405221 prot_Q8BMS1 [cytoplasm] → 4,7,10,13-Hexadecatetraenoyl Coenzyme A [mitochondrion] + Acetyl Coenzyme A [mitochondrion] + H+ [mitochondrion] + NADH [mitochondrion] | several | - | Acadvl and Hadha and Hadhb | -
Beta oxidation of long chain fatty acid | Cervonyl Coenzyme A [mitochondrion] + 10 CoA [mitochondrion] + 4 FAD [mitochondrion] + 10 H2O [mitochondrion] + 10 NAD+ [mitochondrion] + 516.832 prot_Q07417 [cytoplasm] → 11 Acetyl Coenzyme A [mitochondrion] + 4 FADH2 [mitochondrion] + 10 H+ [mitochondrion] + 10 NADH [mitochondrion] | several | - | Acads | -
Beta oxidation of long chain fatty acid | Cervonyl Coenzyme A [mitochondrion] + 10 CoA [mitochondrion] + 4 FAD [mitochondrion] + 10 H2O [mitochondrion] + 10 NAD+ [mitochondrion] + 6.20737 prot_Q8BJT5 [cytoplasm] → 11 Acetyl Coenzyme A [mitochondrion] + 4 FADH2 [mitochondrion] + 10 H+ [mitochondrion] + 10 NADH [mitochondrion] | several | - | Acadm | -
Beta oxidation  fatty acid | 5 CoA [mitochondrion] + 4 FAD [mitochondrion] + 5 H2O [mitochondrion] + 5 NAD+ [mitochondrion] + Octadecenoyl Coenzyme A (N-C18:1 Coenzyme A) [mitochondrion] + 47.3706 prot_Q8BJT5 [cytoplasm] → 5 Acetyl Coenzyme A [mitochondrion] + 4 FADH2 [mitochondrion] + 5 H+ [mitochondrion] + 5 NADH [mitochondrion] + Octanoyl Coenzyme A (N-C8:0 Coenzyme A) [mitochondrion] | several | - | Acadm | -
Beta oxidation  fatty acid | 5 CoA [mitochondrion] + 4 FAD [mitochondrion] + 5 H2O [mitochondrion] + 5 NAD+ [mitochondrion] + Octadecenoyl Coenzyme A (N-C18:1 Coenzyme A) [mitochondrion] + 516.832 prot_Q07417 [cytoplasm] → 5 Acetyl Coenzyme A [mitochondrion] + 4 FADH2 [mitochondrion] + 5 H+ [mitochondrion] + 5 NADH [mitochondrion] + Octanoyl Coenzyme A (N-C8:0 Coenzyme A) [mitochondrion] | several | - | Acads | -
Long-Chain-Acyl Coenzyme A Dehydrogenase | FAD [mitochondrion] + Octadecenoyl Coenzyme A (N-C18:1 Coenzyme A) [mitochondrion] + 71.26 prot_A0A0R4J083 [cytoplasm] → Trans,Cis-Octadeca-2,9-Dienoyl Coenzyme A [mitochondrion] + FADH2 [mitochondrion] | several | - | Acadl | -
Long-Chain-Acyl Coenzyme A Dehydrogenase | Trans,Cis-Octadeca-2,9-Dienoyl Coenzyme A [mitochondrion] + H2O [mitochondrion] + 0.00154275 prot_Q8BH95 [cytoplasm] + 0.00405221 prot_Q8BMS1 [cytoplasm] + 0.00157104 prot_Q9R0Z4 [cytoplasm] → (S)-3-Hydroxyoleyleoyl Coenzyme A [mitochondrion] | several | - | Hadha and Ehhadh and Echs1 | -
Long-Chain-Acyl Coenzyme A Dehydrogenase | (S)-3-Hydroxyoleyleoyl Coenzyme A [mitochondrion] + NAD+ [mitochondrion] + 0.122131 prot_A2AFQ2 [cytoplasm] + 0.342117 prot_P51660 [cytoplasm] + 0.137958 prot_Q9R0Z4 [cytoplasm] → 3-Oxooleoyl Coenzyme A [mitochondrion] + H+ [mitochondrion] + NADH [mitochondrion] | several | - | Hsd17b10 and Ehhadh and Hsd17b4 | -
Acetyl Coenzyme A C-Acyltransferase | 3-Oxooleoyl Coenzyme A [mitochondrion] + CoA [mitochondrion] + 0.00405221 prot_Q8BMS1 [cytoplasm] → 7Z-Hexadecenoyl Coenzyme A [mitochondrion] + Acetyl Coenzyme A [mitochondrion] | several | - | Hadha | -
Medium-Chain Acyl Coenzyme A Dehydrogenase | 7Z-Hexadecenoyl Coenzyme A [mitochondrion] + FAD [mitochondrion] + 101.989 prot_B1AR28 [cytoplasm] → Trans,Cis-Hexadeca-2,7-Dienoyl Coenzyme A [mitochondrion] + FADH2 [mitochondrion] | several | - | Acadvl | -
Enoyl Coenzyme A Hydratase | Trans,Cis-Hexadeca-2,7-Dienoyl Coenzyme A [mitochondrion] + H2O [mitochondrion] + 0.00405221 prot_Q8BMS1 [cytoplasm] → (S)-3-Hydroxy-7-Hexadecenoyl Coenzyme A [mitochondrion] | several | - | Hadha | -
3-Hydroxyacyl Coenzyme A Dehydrogenase | (S)-3-Hydroxy-7-Hexadecenoyl Coenzyme A [mitochondrion] + NAD+ [mitochondrion] + 1.87659 prot_A2AFQ2 [cytoplasm] → 3-Oxo-7-Hexadecenoyl Coenzyme A [mitochondrion] + H+ [mitochondrion] + NADH [mitochondrion] | several | - | Hsd17b10 | -
Acetyl Coenzyme A C-Acyltransferase | 3-Oxo-7-Hexadecenoyl Coenzyme A [mitochondrion] + CoA [mitochondrion] + 0.00405221 prot_Q8BMS1 [cytoplasm] → 5Z-Tetradecenoyl Coenzyme A [mitochondrion] + Acetyl Coenzyme A [mitochondrion] | several | - | Hadha | -
Medium-Chain Acyl Coenzyme A Dehydrogenase | 5Z-Tetradecenoyl Coenzyme A [mitochondrion] + FAD [mitochondrion] + 101.989 prot_B1AR28 [cytoplasm] → Trans,Cis-Myristo-2,5-Dienoyl Coenzyme A [mitochondrion] + FADH2 [mitochondrion] | several | - | Acadvl | -
Enoyl Coenzyme A Hydratase | Trans,Cis-Myristo-2,5-Dienoyl Coenzyme A [mitochondrion] + H2O [mitochondrion] + 0.00405221 prot_Q8BMS1 [cytoplasm] → Cis-(3S)-Hydroxytetradec-5-Enoyl Coenzyme A [mitochondrion] | several | - | Hadha | -
3-Hydroxyacyl Coenzyme A Dehydrogenase | Cis-(3S)-Hydroxytetradec-5-Enoyl Coenzyme A [mitochondrion] + NAD+ [mitochondrion] + 1.87659 prot_A2AFQ2 [cytoplasm] → 3-Oxomyrist-5-Enoyl Coenzyme A [mitochondrion] + H+ [mitochondrion] + NADH [mitochondrion] | several | - | Hsd17b10 | -
Acetyl Coenzyme A C-Acyltransferase | 3-Oxomyrist-5-Enoyl Coenzyme A [mitochondrion] + CoA [mitochondrion] + 0.00405221 prot_Q8BMS1 [cytoplasm] → Acetyl Coenzyme A [mitochondrion] + Cis-Dodec-3-Enoyl Coenzyme A [mitochondrion] | several | - | Hadha | -
Acetyl Coenzyme A C-Acyltransferase | 3-Oxomyrist-5-Enoyl Coenzyme A [mitochondrion] + CoA [mitochondrion] + 0.673437 prot_A0A0G2JER1 [cytoplasm] → Acetyl Coenzyme A [mitochondrion] + Cis-Dodec-3-Enoyl Coenzyme A [mitochondrion] | several | - | Hadhb | -
Acetyl Coenzyme A C-Acyltransferase | 3-Oxomyrist-5-Enoyl Coenzyme A [mitochondrion] + CoA [mitochondrion] + 1.53423 prot_Q3UKH3 [cytoplasm] → Acetyl Coenzyme A [mitochondrion] + Cis-Dodec-3-Enoyl Coenzyme A [mitochondrion] | several | - | Acaa2 | -
3-Hydroxyacyl Coenzyme A Dehydrogenase | Cis-(3S)-Hydroxytetradec-5-Enoyl Coenzyme A [mitochondrion] + NAD+ [mitochondrion] + 0.00405221 prot_Q8BMS1 [cytoplasm] → 3-Oxomyrist-5-Enoyl Coenzyme A [mitochondrion] + H+ [mitochondrion] + NADH [mitochondrion] | several | - | Hadha | -
3-Hydroxyacyl Coenzyme A Dehydrogenase | Cis-(3S)-Hydroxytetradec-5-Enoyl Coenzyme A [mitochondrion] + NAD+ [mitochondrion] + 0.00526876 prot_Q61425 [cytoplasm] → 3-Oxomyrist-5-Enoyl Coenzyme A [mitochondrion] + H+ [mitochondrion] + NADH [mitochondrion] | several | - | Hadh | -
Enoyl Coenzyme A Hydratase | Trans,Cis-Myristo-2,5-Dienoyl Coenzyme A [mitochondrion] + H2O [mitochondrion] + 0.00154275 prot_Q8BH95 [cytoplasm] → Cis-(3S)-Hydroxytetradec-5-Enoyl Coenzyme A [mitochondrion] | several | - | Echs1 | -
Medium-Chain Acyl Coenzyme A Dehydrogenase | 5Z-Tetradecenoyl Coenzyme A [mitochondrion] + FAD [mitochondrion] + 71.26 prot_A0A0R4J083 [cytoplasm] → Trans,Cis-Myristo-2,5-Dienoyl Coenzyme A [mitochondrion] + FADH2 [mitochondrion] | several | - | Acadl | -
Medium-Chain Acyl Coenzyme A Dehydrogenase | 5Z-Tetradecenoyl Coenzyme A [mitochondrion] + FAD [mitochondrion] + 28.9744 prot_Q8BJT5 [cytoplasm] → Trans,Cis-Myristo-2,5-Dienoyl Coenzyme A [mitochondrion] + FADH2 [mitochondrion] | several | - | Acadm | -
Medium-Chain Acyl Coenzyme A Dehydrogenase | 5Z-Tetradecenoyl Coenzyme A [mitochondrion] + FAD [mitochondrion] + 13.5164 prot_Q8BTY0 [cytoplasm] → Trans,Cis-Myristo-2,5-Dienoyl Coenzyme A [mitochondrion] + FADH2 [mitochondrion] | several | - | Acad9 | -
Acetyl Coenzyme A C-Acyltransferase | 3-Oxo-7-Hexadecenoyl Coenzyme A [mitochondrion] + CoA [mitochondrion] + 0.673437 prot_A0A0G2JER1 [cytoplasm] → 5Z-Tetradecenoyl Coenzyme A [mitochondrion] + Acetyl Coenzyme A [mitochondrion] | several | - | Hadhb | -
Acetyl Coenzyme A C-Acyltransferase | 3-Oxo-7-Hexadecenoyl Coenzyme A [mitochondrion] + CoA [mitochondrion] + 1.53423 prot_Q3UKH3 [cytoplasm] → 5Z-Tetradecenoyl Coenzyme A [mitochondrion] + Acetyl Coenzyme A [mitochondrion] | several | - | Acaa2 | -
3-Hydroxyacyl Coenzyme A Dehydrogenase | (S)-3-Hydroxy-7-Hexadecenoyl Coenzyme A [mitochondrion] + NAD+ [mitochondrion] + 0.00405221 prot_Q8BMS1 [cytoplasm] → 3-Oxo-7-Hexadecenoyl Coenzyme A [mitochondrion] + H+ [mitochondrion] + NADH [mitochondrion] | several | - | Hadha | -
3-Hydroxyacyl Coenzyme A Dehydrogenase | (S)-3-Hydroxy-7-Hexadecenoyl Coenzyme A [mitochondrion] + NAD+ [mitochondrion] + 0.00526876 prot_Q61425 [cytoplasm] → 3-Oxo-7-Hexadecenoyl Coenzyme A [mitochondrion] + H+ [mitochondrion] + NADH [mitochondrion] | several | - | Hadh | -
Enoyl Coenzyme A Hydratase | Trans,Cis-Hexadeca-2,7-Dienoyl Coenzyme A [mitochondrion] + H2O [mitochondrion] + 0.00154275 prot_Q8BH95 [cytoplasm] → (S)-3-Hydroxy-7-Hexadecenoyl Coenzyme A [mitochondrion] | several | - | Echs1 | -
Medium-Chain Acyl Coenzyme A Dehydrogenase | 7Z-Hexadecenoyl Coenzyme A [mitochondrion] + FAD [mitochondrion] + 71.26 prot_A0A0R4J083 [cytoplasm] → Trans,Cis-Hexadeca-2,7-Dienoyl Coenzyme A [mitochondrion] + FADH2 [mitochondrion] | several | - | Acadl | -
Medium-Chain Acyl Coenzyme A Dehydrogenase | 7Z-Hexadecenoyl Coenzyme A [mitochondrion] + FAD [mitochondrion] + 28.9744 prot_Q8BJT5 [cytoplasm] → Trans,Cis-Hexadeca-2,7-Dienoyl Coenzyme A [mitochondrion] + FADH2 [mitochondrion] | several | - | Acadm | -
Medium-Chain Acyl Coenzyme A Dehydrogenase | 7Z-Hexadecenoyl Coenzyme A [mitochondrion] + FAD [mitochondrion] + 13.5164 prot_Q8BTY0 [cytoplasm] → Trans,Cis-Hexadeca-2,7-Dienoyl Coenzyme A [mitochondrion] + FADH2 [mitochondrion] | several | - | Acad9 | -
Acetyl Coenzyme A C-Acyltransferase | 3-Oxooleoyl Coenzyme A [mitochondrion] + CoA [mitochondrion] + 0.673437 prot_A0A0G2JER1 [cytoplasm] → 7Z-Hexadecenoyl Coenzyme A [mitochondrion] + Acetyl Coenzyme A [mitochondrion] | several | - | Hadhb | -
Acetyl Coenzyme A C-Acyltransferase | 3-Oxooleoyl Coenzyme A [mitochondrion] + CoA [mitochondrion] + 1.53423 prot_Q3UKH3 [cytoplasm] → 7Z-Hexadecenoyl Coenzyme A [mitochondrion] + Acetyl Coenzyme A [mitochondrion] | several | - | Acaa2 | -
Long-Chain-Acyl Coenzyme A Dehydrogenase | 3-Oxooleoyl Coenzyme A [mitochondrion] + CoA [mitochondrion] + 0.16432 prot_A0A0G2JER1 [cytoplasm] + 1.53423 prot_Q3UKH3 [cytoplasm] → Acetyl Coenzyme A [mitochondrion] + Palmitoleyl Coenzyme A [mitochondrion] | several | - | Acaa2 and Hadhb | -
Long-Chain-Acyl Coenzyme A Dehydrogenase | 3-Oxooleoyl Coenzyme A [mitochondrion] + CoA [mitochondrion] + 0.00138272 prot_A0A0G2JER1 [cytoplasm] + 0.0135787 prot_Q8VCH0 [cytoplasm] → Acetyl Coenzyme A [mitochondrion] + Palmitoleyl Coenzyme A [mitochondrion] | several | - | Hadhb and Acaa1b | -
Long-Chain-Acyl Coenzyme A Dehydrogenase | (S)-3-Hydroxyoleyleoyl Coenzyme A [mitochondrion] + NAD+ [mitochondrion] + 0.012151 prot_P51660 [cytoplasm] + 0.00526876 prot_Q61425 [cytoplasm] + 0.00489987 prot_Q9R0Z4 [cytoplasm] → 3-Oxooleoyl Coenzyme A [mitochondrion] + H+ [mitochondrion] + NADH [mitochondrion] | several | - | Hadh and Ehhadh and Hsd17b4 | -
Beta oxidation of long chain fatty acid | CoA [mitochondrion] + 4,8 Dimethylnonanoyl Coenzyme A [mitochondrion] + H2O [mitochondrion] + NAD+ [mitochondrion] + 47.3706 prot_Q8BJT5 [cytoplasm] → Acetyl Coenzyme A [mitochondrion] + 2,6 Dimethylheptanoyl Coenzyme A [mitochondrion] + H+ [mitochondrion] + NADH [mitochondrion] | several | - | Acadm | -
Medium-Chain Acyl Coenzyme A Dehydrogenase | 4,8 Dimethylnonanoyl Coenzyme A [mitochondrion] + FAD [mitochondrion] + 71.26 prot_A0A0R4J083 [cytoplasm] → 4(R),8-Dimethyl-Trans-2-Nonenoyl Coenzyme A [mitochondrion] + FADH2 [mitochondrion] + 2 Hydrogen atom [mitochondrion] | several | - | Acadl | -
Enoyl Coenzyme A Hydratase | 4(R),8-Dimethyl-Trans-2-Nonenoyl Coenzyme A [mitochondrion] + H2O [mitochondrion] + 0.00154275 prot_Q8BH95 [cytoplasm] → 3(S)-Hydroxy-4(R),8-Dimethyl-Nonanoyl Coenzyme A [mitochondrion] | several | - | Echs1 | -
Enoyl Coenzyme A Hydratase (reversible) | 3(S)-Hydroxy-4(R),8-Dimethyl-Nonanoyl Coenzyme A [mitochondrion] + 0.00154275 prot_Q8BH95 [cytoplasm] → 4(R),8-Dimethyl-Trans-2-Nonenoyl Coenzyme A [mitochondrion] + H2O [mitochondrion] | several | - | Echs1 | -
Enoyl Coenzyme A Hydratase | 4(R),8-Dimethyl-Trans-2-Nonenoyl Coenzyme A [mitochondrion] + H2O [mitochondrion] + 0.00405221 prot_Q8BMS1 [cytoplasm] → 3(S)-Hydroxy-4(R),8-Dimethyl-Nonanoyl Coenzyme A [mitochondrion] | several | - | Hadha | -
Enoyl Coenzyme A Hydratase (reversible) | 3(S)-Hydroxy-4(R),8-Dimethyl-Nonanoyl Coenzyme A [mitochondrion] + 0.00405221 prot_Q8BMS1 [cytoplasm] → 4(R),8-Dimethyl-Trans-2-Nonenoyl Coenzyme A [mitochondrion] + H2O [mitochondrion] | several | - | Hadha | -
Enoyl Coenzyme A Hydratase | 4(R),8-Dimethyl-Trans-2-Nonenoyl Coenzyme A [mitochondrion] + H2O [mitochondrion] + 0.00157104 prot_Q9R0Z4 [cytoplasm] → 3(S)-Hydroxy-4(R),8-Dimethyl-Nonanoyl Coenzyme A [mitochondrion] | several | - | Ehhadh | -
Enoyl Coenzyme A Hydratase (reversible) | 3(S)-Hydroxy-4(R),8-Dimethyl-Nonanoyl Coenzyme A [mitochondrion] + 0.00157104 prot_Q9R0Z4 [cytoplasm] → 4(R),8-Dimethyl-Trans-2-Nonenoyl Coenzyme A [mitochondrion] + H2O [mitochondrion] | several | - | Ehhadh | -
Enoyl Coenzyme A Hydratase | 4(R),8-Dimethyl-Trans-2-Nonenoyl Coenzyme A [mitochondrion] + H2O [mitochondrion] + 0.000219595 prot_A0A0G2JER1 [cytoplasm] → 3(S)-Hydroxy-4(R),8-Dimethyl-Nonanoyl Coenzyme A [mitochondrion] | several | - | Hadhb | -
Enoyl Coenzyme A Hydratase (reversible) | 3(S)-Hydroxy-4(R),8-Dimethyl-Nonanoyl Coenzyme A [mitochondrion] + 0.000219595 prot_A0A0G2JER1 [cytoplasm] → 4(R),8-Dimethyl-Trans-2-Nonenoyl Coenzyme A [mitochondrion] + H2O [mitochondrion] | several | - | Hadhb | -
Medium-Chain Acyl Coenzyme A Dehydrogenase | 4,8 Dimethylnonanoyl Coenzyme A [mitochondrion] + FAD [mitochondrion] + 28.9744 prot_Q8BJT5 [cytoplasm] → 4(R),8-Dimethyl-Trans-2-Nonenoyl Coenzyme A [mitochondrion] + FADH2 [mitochondrion] + 2 Hydrogen atom [mitochondrion] | several | - | Acadm | -
Beta oxidation of long chain fatty acid | CoA [mitochondrion] + FAD [mitochondrion] + H2O [mitochondrion] + NAD+ [mitochondrion] + 47.3706 prot_Q8BJT5 [cytoplasm] + Stearoyl Coenzyme A (N-C18:0 Coenzyme A) [mitochondrion] → Acetyl Coenzyme A [mitochondrion] + FADH2 [mitochondrion] + H+ [mitochondrion] + NADH [mitochondrion] + Palmitoyl Coenzyme A (N-C16:0 Coenzyme A) [mitochondrion] | several | - | Acadm | -
Beta oxidation of long chain fatty acid | CoA [mitochondrion] + FAD [mitochondrion] + H2O [mitochondrion] + NAD+ [mitochondrion] + 516.832 prot_Q07417 [cytoplasm] + Stearoyl Coenzyme A (N-C18:0 Coenzyme A) [mitochondrion] → Acetyl Coenzyme A [mitochondrion] + FADH2 [mitochondrion] + H+ [mitochondrion] + NADH [mitochondrion] + Palmitoyl Coenzyme A (N-C16:0 Coenzyme A) [mitochondrion] | several | - | Acads | -
Fatty Acid Beta Oxidation (C18->C18Oh), Mitochondrial | FAD [mitochondrion] + H2O [mitochondrion] + 0.00336015 prot_B1AR28 [cytoplasm] + 0.00405221 prot_Q8BMS1 [cytoplasm] + Stearoyl Coenzyme A (N-C18:0 Coenzyme A) [mitochondrion] → (S)-3-Hydroxyoctadecanoyl Coenzyme A [mitochondrion] + FADH2 [mitochondrion] | several | - | Acadvl and Hadha | -
Medium-Chain Acyl Coenzyme A Dehydrogenase | FAD [mitochondrion] + 101.989 prot_B1AR28 [cytoplasm] + Stearoyl Coenzyme A (N-C18:0 Coenzyme A) [mitochondrion] → FADH2 [mitochondrion] + (2E)-Octadecenoyl Coenzyme A [mitochondrion] | several | - | Acadvl | -
Medium-Chain Acyl Coenzyme A Dehydrogenase | FAD [mitochondrion] + 71.26 prot_A0A0R4J083 [cytoplasm] + Stearoyl Coenzyme A (N-C18:0 Coenzyme A) [mitochondrion] → FADH2 [mitochondrion] + (2E)-Octadecenoyl Coenzyme A [mitochondrion] | several | - | Acadl | -
Medium-Chain Acyl Coenzyme A Dehydrogenase | FAD [mitochondrion] + 28.9744 prot_Q8BJT5 [cytoplasm] + Stearoyl Coenzyme A (N-C18:0 Coenzyme A) [mitochondrion] → FADH2 [mitochondrion] + (2E)-Octadecenoyl Coenzyme A [mitochondrion] | several | - | Acadm | -
Medium-Chain Acyl Coenzyme A Dehydrogenase | FAD [mitochondrion] + 13.5164 prot_Q8BTY0 [cytoplasm] + Stearoyl Coenzyme A (N-C18:0 Coenzyme A) [mitochondrion] → FADH2 [mitochondrion] + (2E)-Octadecenoyl Coenzyme A [mitochondrion] | several | - | Acad9 | -
Beta oxidation of long chain fatty acid | Arachidoyl Coenzyme A [mitochondrion] + CoA [mitochondrion] + FAD [mitochondrion] + H2O [mitochondrion] + NAD+ [mitochondrion] + 47.3706 prot_Q8BJT5 [cytoplasm] → Acetyl Coenzyme A [mitochondrion] + FADH2 [mitochondrion] + H+ [mitochondrion] + NADH [mitochondrion] + Stearoyl Coenzyme A (N-C18:0 Coenzyme A) [mitochondrion] | several | - | Acadm | -
Medium-Chain Acyl Coenzyme A Dehydrogenase | Arachidoyl Coenzyme A [mitochondrion] + FAD [mitochondrion] + 2.63207 prot_B1AR28 [cytoplasm] → (2E)-Eicosenoyl Coenzyme A [mitochondrion] + FADH2 [mitochondrion] | several | - | Acadvl | -
Enoyl Coenzyme A Hydratase | (2E)-Eicosenoyl Coenzyme A [mitochondrion] + H2O [mitochondrion] + 0.00405221 prot_Q8BMS1 [cytoplasm] → 3-Hydroxyeicosanoyl Coenzyme A [mitochondrion] | several | - | Hadha | -
3-Hydroxyacyl Coenzyme A Dehydrogenase | 3-Hydroxyeicosanoyl Coenzyme A [mitochondrion] + NAD+ [mitochondrion] + 1.87659 prot_A2AFQ2 [cytoplasm] → 3-Oxoeicosanoyl Coenzyme A [mitochondrion] + H+ [mitochondrion] + NADH [mitochondrion] | several | - | Hsd17b10 | -
Acetyl Coenzyme A C-Acyltransferase | 3-Oxoeicosanoyl Coenzyme A [mitochondrion] + CoA [mitochondrion] + 0.00405221 prot_Q8BMS1 [cytoplasm] → Acetyl Coenzyme A [mitochondrion] + Stearoyl Coenzyme A (N-C18:0 Coenzyme A) [mitochondrion] | several | - | Hadha | -
Acetyl Coenzyme A C-Acyltransferase | 3-Oxoeicosanoyl Coenzyme A [mitochondrion] + CoA [mitochondrion] + 0.673437 prot_A0A0G2JER1 [cytoplasm] → Acetyl Coenzyme A [mitochondrion] + Stearoyl Coenzyme A (N-C18:0 Coenzyme A) [mitochondrion] | several | - | Hadhb | -
Acetyl Coenzyme A C-Acyltransferase | 3-Oxoeicosanoyl Coenzyme A [mitochondrion] + CoA [mitochondrion] + 1.53423 prot_Q3UKH3 [cytoplasm] → Acetyl Coenzyme A [mitochondrion] + Stearoyl Coenzyme A (N-C18:0 Coenzyme A) [mitochondrion] | several | - | Acaa2 | -
3-Hydroxyacyl Coenzyme A Dehydrogenase | 3-Hydroxyeicosanoyl Coenzyme A [mitochondrion] + NAD+ [mitochondrion] + 0.00405221 prot_Q8BMS1 [cytoplasm] → 3-Oxoeicosanoyl Coenzyme A [mitochondrion] + H+ [mitochondrion] + NADH [mitochondrion] | several | - | Hadha | -
3-Hydroxyacyl Coenzyme A Dehydrogenase | 3-Hydroxyeicosanoyl Coenzyme A [mitochondrion] + NAD+ [mitochondrion] + 0.00526876 prot_Q61425 [cytoplasm] → 3-Oxoeicosanoyl Coenzyme A [mitochondrion] + H+ [mitochondrion] + NADH [mitochondrion] | several | - | Hadh | -
Enoyl Coenzyme A Hydratase | (2E)-Eicosenoyl Coenzyme A [mitochondrion] + H2O [mitochondrion] + 0.00154275 prot_Q8BH95 [cytoplasm] → 3-Hydroxyeicosanoyl Coenzyme A [mitochondrion] | several | - | Echs1 | -
Medium-Chain Acyl Coenzyme A Dehydrogenase | Arachidoyl Coenzyme A [mitochondrion] + FAD [mitochondrion] + 71.26 prot_A0A0R4J083 [cytoplasm] → (2E)-Eicosenoyl Coenzyme A [mitochondrion] + FADH2 [mitochondrion] | several | - | Acadl | -
Medium-Chain Acyl Coenzyme A Dehydrogenase | Arachidoyl Coenzyme A [mitochondrion] + FAD [mitochondrion] + 98.898 prot_Q8BJT5 [cytoplasm] → (2E)-Eicosenoyl Coenzyme A [mitochondrion] + FADH2 [mitochondrion] | several | - | Acadm | -
Medium-Chain Acyl Coenzyme A Dehydrogenase | Arachidoyl Coenzyme A [mitochondrion] + FAD [mitochondrion] + 0.263582 prot_Q8BTY0 [cytoplasm] → (2E)-Eicosenoyl Coenzyme A [mitochondrion] + FADH2 [mitochondrion] | several | - | Acad9 | -
Transport into the mitochondria (carnitine) (reversible) | Eicosanoylcarnitine [mitochondrion] + 4.76839 prot_Q7TPW6 [cytoplasm] → Eicosanoylcarnitine [cytoplasm] | several | - | Slc25a20 | -
Transport into the mitochondria (carnitine) | Eicosanoylcarnitine [cytoplasm] + 4.76839 prot_Q7TPW6 [cytoplasm] → Eicosanoylcarnitine [mitochondrion] | several | - | Slc25a20 | -
Beta oxidation of long chain fatty acid | Adrenoyl Coenzyme A [mitochondrion] + CoA [mitochondrion] + FAD [mitochondrion] + H2O [mitochondrion] + NAD+ [mitochondrion] + 516.832 prot_Q07417 [cytoplasm] → Acetyl Coenzyme A [mitochondrion] + Arachidonoyl Coenzyme A [mitochondrion] + FADH2 [mitochondrion] + H+ [mitochondrion] + NADH [mitochondrion] | several | - | Acads | -
Enoyl Coenzyme A Hydratase | Adrenoyl Coenzyme A [mitochondrion] + 10 CoA [mitochondrion] + 6 FAD [mitochondrion] + 10 H2O [mitochondrion] + 10 NAD+ [mitochondrion] + 0.0135787 prot_Q8VCH0 [cytoplasm] → 11 Acetyl Coenzyme A [mitochondrion] + 6 FADH2 [mitochondrion] + 10 H+ [mitochondrion] + 10 NADH [mitochondrion] | several | - | Acaa1b | -
Enoyl Coenzyme A Hydratase | Adrenoyl Coenzyme A [mitochondrion] + 10 CoA [mitochondrion] + 6 FAD [mitochondrion] + 10 H2O [mitochondrion] + 10 NAD+ [mitochondrion] + 1.53423 prot_Q3UKH3 [cytoplasm] → 11 Acetyl Coenzyme A [mitochondrion] + 6 FADH2 [mitochondrion] + 10 H+ [mitochondrion] + 10 NADH [mitochondrion] | several | - | Acaa2 | -
Enoyl Coenzyme A Hydratase | Adrenoyl Coenzyme A [mitochondrion] + 10 CoA [mitochondrion] + 6 FAD [mitochondrion] + 10 H2O [mitochondrion] + 10 NAD+ [mitochondrion] + 0.124808 prot_Q8BTY0 [cytoplasm] → 11 Acetyl Coenzyme A [mitochondrion] + 6 FADH2 [mitochondrion] + 10 H+ [mitochondrion] + 10 NADH [mitochondrion] | several | - | Acad9 | -
Enoyl Coenzyme A Hydratase | Adrenoyl Coenzyme A [mitochondrion] + 10 CoA [mitochondrion] + 6 FAD [mitochondrion] + 10 H2O [mitochondrion] + 10 NAD+ [mitochondrion] + 1.87659 prot_A2AFQ2 [cytoplasm] → 11 Acetyl Coenzyme A [mitochondrion] + 6 FADH2 [mitochondrion] + 10 H+ [mitochondrion] + 10 NADH [mitochondrion] | several | - | Hsd17b10 | -
Enoyl Coenzyme A Hydratase | Adrenoyl Coenzyme A [mitochondrion] + 10 CoA [mitochondrion] + 6 FAD [mitochondrion] + 10 H2O [mitochondrion] + 10 NAD+ [mitochondrion] + 1.82078 prot_B1AR28 [cytoplasm] → 11 Acetyl Coenzyme A [mitochondrion] + 6 FADH2 [mitochondrion] + 10 H+ [mitochondrion] + 10 NADH [mitochondrion] | several | - | Acadvl | -
Enoyl Coenzyme A Hydratase | Adrenoyl Coenzyme A [mitochondrion] + 10 CoA [mitochondrion] + 6 FAD [mitochondrion] + 10 H2O [mitochondrion] + 10 NAD+ [mitochondrion] + 0.00405221 prot_Q8BMS1 [cytoplasm] → 11 Acetyl Coenzyme A [mitochondrion] + 6 FADH2 [mitochondrion] + 10 H+ [mitochondrion] + 10 NADH [mitochondrion] | several | - | Hadha | -
Enoyl Coenzyme A Hydratase | Adrenoyl Coenzyme A [mitochondrion] + 10 CoA [mitochondrion] + 6 FAD [mitochondrion] + 10 H2O [mitochondrion] + 10 NAD+ [mitochondrion] + 71.26 prot_A0A0R4J083 [cytoplasm] → 11 Acetyl Coenzyme A [mitochondrion] + 6 FADH2 [mitochondrion] + 10 H+ [mitochondrion] + 10 NADH [mitochondrion] | several | - | Acadl | -
Enoyl Coenzyme A Hydratase | Adrenoyl Coenzyme A [mitochondrion] + 10 CoA [mitochondrion] + 6 FAD [mitochondrion] + 10 H2O [mitochondrion] + 10 NAD+ [mitochondrion] + 47.3706 prot_Q8BJT5 [cytoplasm] → 11 Acetyl Coenzyme A [mitochondrion] + 6 FADH2 [mitochondrion] + 10 H+ [mitochondrion] + 10 NADH [mitochondrion] | several | - | Acadm | -
Enoyl Coenzyme A Hydratase | Adrenoyl Coenzyme A [mitochondrion] + 10 CoA [mitochondrion] + 6 FAD [mitochondrion] + 10 H2O [mitochondrion] + 10 NAD+ [mitochondrion] + 0.00154275 prot_Q8BH95 [cytoplasm] → 11 Acetyl Coenzyme A [mitochondrion] + 6 FADH2 [mitochondrion] + 10 H+ [mitochondrion] + 10 NADH [mitochondrion] | several | - | Echs1 | -
Enoyl Coenzyme A Hydratase | Adrenoyl Coenzyme A [mitochondrion] + 10 CoA [mitochondrion] + 6 FAD [mitochondrion] + 10 H2O [mitochondrion] + 10 NAD+ [mitochondrion] + 0.54371 prot_A0A0G2JER1 [cytoplasm] → 11 Acetyl Coenzyme A [mitochondrion] + 6 FADH2 [mitochondrion] + 10 H+ [mitochondrion] + 10 NADH [mitochondrion] | several | - | Hadhb | -
Enoyl Coenzyme A Hydratase | Adrenoyl Coenzyme A [mitochondrion] + 10 CoA [mitochondrion] + 6 FAD [mitochondrion] + 10 H2O [mitochondrion] + 10 NAD+ [mitochondrion] + 0.00526876 prot_Q61425 [cytoplasm] → 11 Acetyl Coenzyme A [mitochondrion] + 6 FADH2 [mitochondrion] + 10 H+ [mitochondrion] + 10 NADH [mitochondrion] | several | - | Hadh | -
Transport into the mitochondria (carnitine) (reversible) | Ocosatetraenoylcarnitine [mitochondrion] + 0.99028 prot_Q7TPW6 [cytoplasm] → Ocosatetraenoylcarnitine [cytoplasm] | several | - | Slc25a20 | -
Transport into the mitochondria (carnitine) | Ocosatetraenoylcarnitine [cytoplasm] + 0.99028 prot_Q7TPW6 [cytoplasm] → Ocosatetraenoylcarnitine [mitochondrion] | several | - | Slc25a20 | -
Dodecenoyl Coenzyme A Isomerase (reversible) | Trans,Cis,Cis-2,7,10-Hexadecatrienoyl Coenzyme A [mitochondrion] + 0.014322 prot_A0A3Q4EC00 [cytoplasm] → 3Z,7Z,10Z-Hexadecatrienoyl Coenzyme A [mitochondrion] | several | - | Eci1 | -
Dodecenoyl Coenzyme A Isomerase | 3Z,7Z,10Z-Hexadecatrienoyl Coenzyme A [mitochondrion] + 0.014322 prot_A0A3Q4EC00 [cytoplasm] → Trans,Cis,Cis-2,7,10-Hexadecatrienoyl Coenzyme A [mitochondrion] | several | - | Eci1 | -
Dodecenoyl Coenzyme A Isomerase (reversible) | Trans,Cis,Cis-2,7,10-Hexadecatrienoyl Coenzyme A [mitochondrion] + 0.0214918 prot_Q3TCD4 [cytoplasm] → 3Z,7Z,10Z-Hexadecatrienoyl Coenzyme A [mitochondrion] | several | - | Eci2 | -
Dodecenoyl Coenzyme A Isomerase | 3Z,7Z,10Z-Hexadecatrienoyl Coenzyme A [mitochondrion] + 0.0214918 prot_Q3TCD4 [cytoplasm] → Trans,Cis,Cis-2,7,10-Hexadecatrienoyl Coenzyme A [mitochondrion] | several | - | Eci2 | -
Dodecenoyl Coenzyme A Isomerase (reversible) | Trans,Cis,Cis-2,7,10-Hexadecatrienoyl Coenzyme A [mitochondrion] + 0.0164871 prot_Q9R0Z4 [cytoplasm] → 3Z,7Z,10Z-Hexadecatrienoyl Coenzyme A [mitochondrion] | several | - | Ehhadh | -
Dodecenoyl Coenzyme A Isomerase | 3Z,7Z,10Z-Hexadecatrienoyl Coenzyme A [mitochondrion] + 0.0164871 prot_Q9R0Z4 [cytoplasm] → Trans,Cis,Cis-2,7,10-Hexadecatrienoyl Coenzyme A [mitochondrion] | several | - | Ehhadh | -
Transport of 3-hydroxydecanoyl carnitine into extra cellular space | 3-Hydroxydecanoylcarnitine [cytoplasm] → 3-Hydroxydecanoylcarnitine [extracellular] | several | - | - | -
Transport of sebacoyl carnitine into extra cellular space | Sebacoyl Carnitine [cytoplasm] → Sebacoyl Carnitine [extracellular] | several | - | - | -
Transport of Decadienoyl Carnitine into the Extra Cellular Space | Decadienoyl Carnitine [cytoplasm] → Decadienoyl Carnitine [extracellular] | several | - | - | -
Transport of Decenoyl Carnitine into Extra Cellular Space | Decenoyl Carnitine [cytoplasm] → Decenoyl Carnitine [extracellular] | several | - | - | -
Transport of Decanoyl Carnitine into Extra Cellular Space | Decanoyl Carnitine [cytoplasm] → Decanoyl Carnitine [extracellular] | several | - | - | -
Fatty acid  CoA ligase  octadecanoate | ATP + CoA + Octadecanoate (N-C18:0) + 2184.88 prot_A0A286YCF3 → AMP + Diphosphate + Stearoyl Coenzyme A (N-C18:0 Coenzyme A) | cytoplasm | 6.2.1.3 | Acsl5 | -
Fatty acid  CoA ligase  octadecanoate | ATP + CoA + Octadecanoate (N-C18:0) + 0.00151309 prot_A0A1B0GRS8 → AMP + Diphosphate + Stearoyl Coenzyme A (N-C18:0 Coenzyme A) | cytoplasm | 6.2.1.3 | Acsl1 | -
Fatty acid  CoA ligase  octadecenoate | ATP + CoA + Octadecenoate (N-C18:1) + 0.00151309 prot_A0A1B0GRS8 → AMP + Octadecenoyl Coenzyme A (N-C18:1 Coenzyme A) + Diphosphate | cytoplasm | - | Acsl1 | -
Fatty acid  CoA ligase  octadecenoate | ATP + CoA + Octadecenoate (N-C18:1) + 9.26058 prot_D3Z4I4 → AMP + Octadecenoyl Coenzyme A (N-C18:1 Coenzyme A) + Diphosphate | cytoplasm | - | Acsl3 | -
Fatty acid  CoA ligase  octadecenoate | ATP + CoA + Octadecenoate (N-C18:1) + 1.50764 prot_Q9QUJ7 → AMP + Octadecenoyl Coenzyme A (N-C18:1 Coenzyme A) + Diphosphate | cytoplasm | - | Acsl4 | -
Fatty acid  CoA ligase  octadecenoate | ATP + CoA + Octadecenoate (N-C18:1) + 8.65656 prot_Q2XU92 → AMP + Octadecenoyl Coenzyme A (N-C18:1 Coenzyme A) + Diphosphate | cytoplasm | - | Acsbg2 | -
Fatty-acid--CoA ligase | Arachidic Acid + ATP + CoA + 0.00151309 prot_A0A1B0GRS8 → AMP + Arachidoyl Coenzyme A + Diphosphate | cytoplasm | - | Acsl1 | -
Fatty-acid--CoA ligase | ATP + CoA + Phytanate + 5.5421 prot_O35488 → AMP + Phytanoyl Coenzyme A + Diphosphate | cytoplasm | 6.2.1.24 | Slc27a2 | -
Fatty-Acid- Coenzyme A Ligase | ATP + CoA + Lignocerate + 0.00151309 prot_A0A1B0GRS8 → AMP + Diphosphate + Tetracosanoyl Coenzyme A | cytoplasm | - | Acsl1 | -
Fatty-acid--CoA ligase | ATP + CoA + Nervonic Acid + 0.00151309 prot_A0A1B0GRS8 → AMP + Cis-15-Tetracosenoyl Coenzyme A + Diphosphate | cytoplasm | - | Acsl1 | -

Subsystem: Fatty acid oxidation